Lactobacillus psittaci DSM 15354 (Tjmoutinho/Lactobacillus): Purine metabolism
Organism: Lactobacillus psittaci DSM 15354
34 reactions and 22 genes.
The model file names no subsystems; reactions are grouped by the subsystem or pathway that their identifiers have in BiGG, VMH, KEGG or MetaCyc, so a group may be only a fragment of its pathway.

1. ATP phosphohydrolase (protein-secreting), EC 3.6.1.15, 3.6.1.3, 3.6.1.5
   H2O + ATP → ADP + Phosphate + H+  (cytosol)
   Genes: 1122152_._4_._peg_._969

2. guanosine-3',5'-bis(diphosphate) 3'-diphosphohydrolase, EC 3.1.7.2
   H2O + Guanosine 3',5'-bis(diphosphate) → PPi + GDP  (cytosol)
   Genes: 1122152_._4_._peg_._586

3. ATP:AMP phosphotransferase, EC 2.7.4.3
   ATP + AMP + H+ ⇌ 2 ADP  (cytosol)
   Genes: 1122152_._4_._peg_._1128

4. 2'-Deoxyguanosine 5'-triphosphate:oxydized-thioredoxin 2'-oxidoreductase, EC 1.17.4.2
   GTP + trdrd → H2O + dGTP + trdox  (cytosol)
   Genes: 1122152_._4_._peg_._850

5. ATP:dGDP phosphotransferase, EC 2.7.4.6
   ATP + dGDP ⇌ ADP + dGTP  (cytosol)
   Genes: 1122152_._4_._peg_._966

6. rxn04457
   5-Hydroxy-2-oxo-4-ureido-2,5-dihydro-1H-imidazole-5-carboxylate → CO2 + (R)-Allantoin  (cytosol)

7. ATP:deoxyguanosine 5'-phosphotransferase, EC 2.7.1.113
   ATP + Deoxyguanosine ⇌ ADP + H+ + dGMP  (cytosol)
   Genes: ((1122152_._4_._peg_._1195 or 1122152_._4_._peg_._1196) and (1122152_._4_._peg_._1195 or 1122152_._4_._peg_._1196)) or (1122152_._4_._peg_._1195 or 1122152_._4_._peg_._1196)

8. ATP:(d)GMP phosphotransferase, EC 2.7.4.12, 2.7.4.8
   ATP + H+ + dGMP ⇌ ADP + dGDP  (cytosol)
   Genes: 1122152_._4_._peg_._222 or 1122152_._4_._peg_._222

9. Adenosine ribohydrolase, EC 3.2.2.1, 3.2.2.7, 3.2.2.8
   H2O + Adenosine ⇌ D-Ribose + Adenine  (cytosol)
   Genes: 1122152_._4_._peg_._1349 or 1122152_._4_._peg_._799

10. Xanthosine ribohydrolase, EC 3.2.2.1, 3.2.2.8
   H2O + Xanthosine ⇌ D-Ribose + XAN  (cytosol)
   Genes: 1122152_._4_._peg_._1349 or 1122152_._4_._peg_._799

11. Inosine ribohydrolase, EC 3.2.2.1, 3.2.2.2, 3.2.2.8
   H2O + Inosine ⇌ D-Ribose + HYXN  (cytosol)
   Genes: 1122152_._4_._peg_._1349 or 1122152_._4_._peg_._799

12. Guanosine ribohydrolase, EC 3.2.2.1, 3.2.2.8
   H2O + Guanosine ⇌ D-Ribose + Guanine  (cytosol)
   Genes: 1122152_._4_._peg_._1349 or 1122152_._4_._peg_._799

13. GMP:diphosphate 5-phospho-alpha-D-ribosyltransferase, EC 2.4.2.22, 2.4.2.7, 2.4.2.8
   PRPP + Guanine → PPi + H+ + GMP  (cytosol)
   Genes: 1122152_._4_._peg_._72

14. inosine-5'-phosphate:NADP+ oxidoreductase (aminating), EC 1.6.6.8, 1.7.1.7
   NADPH + 2 H+ + GMP → NADP + NH3 + IMP  (cytosol)
   Genes: 1122152_._4_._peg_._1236

15. IMP:L-aspartate ligase (GDP-forming), EC 6.3.4.4
   GTP + L-Aspartate + IMP → Phosphate + GDP + 2 H+ + Adenylosuccinate  (cytosol)
   Genes: 1122152_._4_._peg_._1237

16. N6-(1,2-dicarboxyethyl)AMP AMP-lyase (fumarate-forming), EC 4.3.2.2
   Adenylosuccinate ⇌ AMP + Fumarate  (cytosol)
   Genes: 1122152_._4_._peg_._1238 or 1122152_._4_._peg_._1238

17. 1-(5'-Phosphoribosyl)-5-amino-4-(N-succinocarboxamide)-imidazole AMP-lyase, EC 4.3.2.2
   SAICAR ⇌ H+ + Fumarate + AICAR  (cytosol)
   Genes: 1122152_._4_._peg_._1238 or 1122152_._4_._peg_._1238

18. ATP:GMP phosphotransferase, EC 2.7.4.8
   ATP + H+ + GMP ⇌ ADP + GDP  (cytosol)
   Genes: 1122152_._4_._peg_._222 or 1122152_._4_._peg_._222

19. IMP:diphosphate phospho-D-ribosyltransferase, EC 2.4.2.8
   PRPP + HYXN → PPi + H+ + IMP  (cytosol)
   Genes: 1122152_._4_._peg_._72

20. XMP:pyrophosphate phosphoribosyltransferase, EC 2.4.2.22, 2.4.2.8
   PRPP + XAN → PPi + H+ + XMP  (cytosol)
   Genes: 1122152_._4_._peg_._72 or 1122152_._4_._peg_._922

21. Xanthosine-5'-phosphate:ammonia ligase (AMP-forming), EC 6.3.4.1, 6.3.5.2
   ATP + NH3 + XMP → PPi + AMP + 3 H+ + GMP  (cytosol)

22. AMP:diphosphate phospho-D-ribosyltransferase, EC 2.4.2.7, 2.4.2.8
   PRPP + Adenine → PPi + AMP + H+  (cytosol)
   Genes: 1122152_._4_._peg_._292

23. ATP:GDP phosphotransferase, EC 2.7.4.6
   ATP + GDP ⇌ ADP + GTP  (cytosol)
   Genes: 1122152_._4_._peg_._966

24. ATP:IDP phosphotransferase, EC 2.7.4.6
   ATP + IDP ⇌ ADP + ITP  (cytosol)
   Genes: 1122152_._4_._peg_._966

25. ADPribose ribophosphohydrolase, EC 3.6.1.-, 3.6.1.13, 3.6.1.21
   H2O + ADPribose → AMP + 2 H+ + ribose-5-phosphate  (cytosol)
   Genes: 1122152_._4_._peg_._736

26. ATP:deoxyadenosine 5'-phosphotransferase, EC 2.7.1.76
   ATP + Deoxyadenosine ⇌ ADP + H+ + dAMP  (cytosol)
   Genes: (1122152_._4_._peg_._1195 or 1122152_._4_._peg_._1196) and (1122152_._4_._peg_._1195 or 1122152_._4_._peg_._1196)

27. ATP:dAMP phosphotransferase, EC 2.7.4.11, 2.7.4.3
   ATP + H+ + dAMP ⇌ ADP + dADP  (cytosol)
   Genes: 1122152_._4_._peg_._1128

28. ATP:dADP phosphotransferase, EC 2.7.4.6
   ATP + dADP ⇌ ADP + dATP  (cytosol)
   Genes: 1122152_._4_._peg_._966

29. ATP:GTP 3'-diphosphotransferase, EC 2.7.6.5
   ATP + GTP ⇌ AMP + 2 H+ + Guanosine 5'-triphosphate,3'-diphosphate  (cytosol)
   Genes: 1122152_._4_._peg_._586 or (1122152_._4_._peg_._109 or 1122152_._4_._peg_._970)

30. 2',3'-Cyclic AMP 3'-nucleotidohydrolase, EC 3.1.4.16
   H2O + 2',3'-Cyclic AMP → H+ + 3'-AMP  (cytosol)
   Genes: 1122152_._4_._peg_._809

31. 2',3'-Cyclic GMP 3'-nucleotidohydrolase, EC 3.1.4.16
   H2O + 2',3'-Cyclic GMP → H+ + Gp  (cytosol)
   Genes: 1122152_._4_._peg_._809

32. ATP:adenosine 5'-phosphotransferase, EC 2.7.1.20, 2.7.1.74
   ATP + Adenosine ⇌ ADP + AMP + H+  (cytosol)
   Genes: 1122152_._4_._peg_._328

33. ATP:carbamate phosphotransferase, EC 2.7.2.2
   ATP + CO2 + NH3 ⇌ ADP + 2 H+ + Carbamoylphosphate  (cytosol)
   Genes: 1122152_._4_._peg_._1000

34. 2'-Deoxyadenosine 5'-triphosphate:oxydized-thioredoxin 2'-oxidoreductase, EC 1.17.4.2
   ATP + trdrd → H2O + dATP + trdox  (cytosol)
   Genes: 1122152_._4_._peg_._850